# Lysine biosynthesis - Saccharolobus sp. E5-1-F
KEGG pathway sule00300
Organism: Saccharolobus sp. E5-1-F (Prokaryotes > Archaea > Thermoproteota > Saccharolobus)
The steps and any description are KEGG's general ones. This genome's genes are matched to them by orthology.
Class: Metabolism > Amino acid metabolism

Lysine biosynthesis, mediated by LysW, 2-aminoadipate => lysine (module M00031, complete in this genome):
1. L-2-Aminoadipate => LysW-gamma-L-alpha-aminoadipate. L-2-Aminoadipate + alpha-Aminoadipate carrier protein LysW + ATP <=> LysW-gamma-L-alpha-aminoadipate + ADP + Orthophosphate (R09775, EC 6.3.2.43). Catalysed by [lysine-biosynthesis-protein LysW]---L-2-aminoadipate ligase: lysX (GFS03_10845).
2. LysW-gamma-L-alpha-aminoadipate => LysW-gamma-L-alpha-aminoadipyl 6-phosphate. LysW-gamma-L-alpha-aminoadipate + ATP <=> LysW-gamma-L-alpha-aminoadipyl 6-phosphate + ADP (R09776, EC 2.7.2.17). Catalysed by [amino group carrier protein]-L-2-aminoadipate/L-glutamate 6-kinase: GFS03_10860.
3. LysW-gamma-L-alpha-aminoadipyl 6-phosphate => LysW-gamma-L-alpha-aminoadipate 6-semialdehyde. LysW-gamma-L-alpha-aminoadipyl 6-phosphate + NADPH + H+ <=> LysW-gamma-L-alpha-aminoadipate 6-semialdehyde + NADP+ + Orthophosphate (R09777, EC 1.2.1.103). Catalysed by [amino group carrier protein]-6-phospho-L-2-aminoadipate/5-phospho-L-glutamate reductase: GFS03_10865.
4. LysW-gamma-L-alpha-aminoadipate 6-semialdehyde => LysW-gamma-L-lysine. LysW-gamma-L-alpha-aminoadipate 6-semialdehyde + L-Glutamate <=> LysW-gamma-L-lysine + 2-Oxoglutarate (R09778, EC 2.6.1.118). Catalysed by [amino-group carrier protein]-gamma-(L-lysyl/L-ornithyl)-L-glutamate aminotransferase: GFS03_10840.
5. LysW-gamma-L-lysine => L-Lysine. LysW-gamma-L-lysine + H2O <=> L-Lysine + alpha-Aminoadipate carrier protein LysW (R09779, EC 3.5.1.130). Catalysed by [amino group carrier protein]-lysine/ornithine hydrolase: GFS03_10835.

Further reactions:
  2-Oxoadipate <=> L-2-Aminoadipate. L-2-Aminoadipate + 2-Oxoglutarate <=> 2-Oxoadipate + L-Glutamate (R01939, EC 2.6.1.39). Catalysed by 2-aminoadipate transaminase: GFS03_11050.
  L-Aspartate => 4-Phospho-L-aspartate. ATP + L-Aspartate <=> ADP + 4-Phospho-L-aspartate (R00480, EC 2.7.2.4). Catalysed by aspartate kinase: GFS03_07495.
  4-Phospho-L-aspartate => L-Aspartate 4-semialdehyde. L-Aspartate 4-semialdehyde + Orthophosphate + NADP+ <=> 4-Phospho-L-aspartate + NADPH + H+ (R02291, EC 1.2.1.11). Catalysed by aspartate-semialdehyde dehydrogenase: asd (GFS03_07500).
  L-Aspartate 4-semialdehyde => (2S,4S)-4-Hydroxy-2,3,4,5-tetrahydrodipicolinate. L-Aspartate 4-semialdehyde + Pyruvate <=> (2S,4S)-4-Hydroxy-2,3,4,5-tetrahydrodipicolinate + H2O (R10147, EC 4.3.3.7). Catalysed by 4-hydroxy-tetrahydrodipicolinate synthase: GFS03_12325, GFS03_12505, GFS03_01965.
  N-Succinyl-LL-2,6-diaminoheptanedioate => LL-2,6-Diaminoheptanedioate. N-Succinyl-LL-2,6-diaminoheptanedioate + H2O <=> Succinate + LL-2,6-Diaminoheptanedioate (R02734, EC 3.5.1.18). Catalysed by succinyl-diaminopimelate desuccinylase: GFS03_04555.
  L-Homoserine <=> L-Aspartate 4-semialdehyde. L-Homoserine + NAD+ <=> L-Aspartate 4-semialdehyde + NADH + H+ (R01773, EC 1.1.1.3). Catalysed by homoserine dehydrogenase: GFS03_08465.
  L-Homoserine <=> L-Aspartate 4-semialdehyde. L-Homoserine + NADP+ <=> L-Aspartate 4-semialdehyde + NADPH + H+ (R01775, EC 1.1.1.3). Catalysed by homoserine dehydrogenase: GFS03_08465.

Other genes on the map:
  GFS03_10850: sulfonate ABC transporter [K05826]

Modules complete in this genome:
  Lysine biosynthesis, mediated by LysW, 2-aminoadipate => lysine (M00031)
